Amino sugar and nucleotide sugar metabolism in Butyrivibrio sp. CAG:318
Subsystem of 1262761.0 (lanl/friendlyNets), a genome-scale metabolic model of Butyrivibrio sp. CAG:318. It holds 10 reactions and 11 genes.
The model file names no subsystems; reactions are grouped by the subsystem or pathway that their identifiers have in BiGG, VMH, KEGG or MetaCyc, so a group may be only a fragment of its pathway.

1. UDP-N-acetylmuramate:NADP+ oxidoreductase, EC 1.1.1.158, 1.3.1.98
   NADP + UDP-MurNAc <-> UDP-N-acetylglucosamine enolpyruvate + NADPH + H+  (cytosol)
   Genes: CDC35882.1

2. chitobiose N-acetylglucosaminohydrolase, EC 3.2.1.52
   Chitobiose + H2O -> 2 N-Acetyl-D-glucosamine  (cytosol)
   Genes: CDC36036.1 or CDC36309.1

3. Acetyl-CoA:D-glucosamine-1-phosphate N-acetyltransferase, EC 2.3.1.157
   D-Glucosamine1-phosphate + Acetyl-CoA -> N-Acetyl-D-glucosamine1-phosphate + CoA + H+  (cytosol)
   Genes: (CDC37636.1 or CDC40462.1) and CDC37636.1

4. UTP:N-acetyl-alpha-D-glucosamine-1-phosphate uridylyltransferase, EC 2.7.7.23
   UTP + N-Acetyl-D-glucosamine1-phosphate -> PPi + UDP-N-acetylglucosamine  (cytosol)
   Genes: (CDC37636.1 or CDC40462.1) and CDC37636.1

5. UDP-N-acetyl-D-glucosamine 2-epimerase, EC 3.2.1.183, 5.1.3.14
   H2O + UDP-N-acetylglucosamine -> N-Acetyl-D-mannosamine + UDP  (cytosol)
   Genes: CDC37626.1

6. phosphoenolpyruvate:N-acetyl-D-mannosamine C-(1-carboxyvinyl)transferase (phosphate-hydrolysing, 2-carboxy-2-oxoethyl-forming), EC 2.5.1.56, 4.1.3.19
   H2O + Phosphoenolpyruvate + N-Acetyl-D-mannosamine -> Neu5Ac + Phosphate  (cytosol)
   Genes: CDC37634.1

7. UDP-N-acetyl-D-glucosamine 2-epimerase, EC 5.1.3.14
   UDP-N-acetylglucosamine <-> UDP-N-acetyl-D-mannosamine  (cytosol)
   Genes: CDC37626.1

8. Phosphoenolpyruvate:UDP-N-acetyl-D-glucosamine 1-carboxyvinyl-transferase, EC 2.5.1.7
   UDP-N-acetylglucosamine + Phosphoenolpyruvate -> Phosphate + UDP-N-acetylglucosamine enolpyruvate  (cytosol)
   Genes: CDC36012.1 or CDC38407.1

9. UDP-N-acetyl-D-glucosamine 4-epimerase, EC 5.1.3.2, 5.1.3.7
   UDP-N-acetylglucosamine -> UDP-N-acetyl-D-galactosamine  (cytosol)

10. D-Glucosamine 1-phosphate 1,6-phosphomutase, EC 5.4.2.10
   D-Glucosamine1-phosphate <-> D-Glucosamine phosphate  (cytosol)
   Genes: CDC38940.1 or CDC38999.1

Genes: CDC37626.1, CDC37634.1, CDC35882.1, CDC36012.1, CDC38407.1, CDC36036.1, CDC36309.1, CDC37636.1, CDC40462.1, CDC38940.1, CDC38999.1